One subsystem of EMBL GEMs Lactobacillus mindensis DSM 14500, a genome-scale metabolic model of Lactobacillus mindensis DSM 14500: 6 reactions and 8 genes.
The model file names no subsystems; reactions are grouped by the subsystem or pathway that their identifiers have in BiGG, VMH, KEGG or MetaCyc, so a group may be only a fragment of its pathway.

1. Glucose 6-phosphate dehydrogenase, EC 1.1.1.49
   D-Glucose 6-phosphate + NADP+ <=> 6-phospho-D-glucono-1,5-lactone + H+ + NADPH  (cytosol)
   Genes: WP_057888108.1

2. 6-phosphogluconolactonase, EC 3.1.1.31
   6-phospho-D-glucono-1,5-lactone + H2O => 6-Phospho-D-gluconate + H+  (cytosol)
   Genes: WP_057888512.1

3. Phosphogluconate dehydrogenase, EC 1.1.1.44
   6-Phospho-D-gluconate + NADP+ => CO2 + NADPH + D-Ribulose 5-phosphate  (cytosol)
   Genes: WP_057887509.1 or WP_057887818.1

4. Ribulose 5-phosphate 3-epimerase, EC 5.1.3.1
   D-Ribulose 5-phosphate <=> D-Xylulose 5-phosphate  (cytosol)
   Genes: WP_083477750.1

5. Ribose-5-phosphate isomerase, EC 5.3.1.6
   Alpha-D-Ribose 5-phosphate <=> D-Ribulose 5-phosphate  (cytosol)
   Genes: WP_057888246.1 or WP_057888813.1

6. Glucose 6 phosphate isomerase, EC 5.3.1.9
   D-Glucose 6-phosphate <=> Beta D glucose 6 phosphate  (cytosol)
   Genes: WP_057887650.1

Subsystem: Pentose phosphate pathway